One subsystem of 2702.511 (emmamglass/bacterialvaginosis_interactions), a genome-scale metabolic model of Gardnerella vaginalis: 15 reactions and 17 genes.
The model file names no subsystems; reactions are grouped by the subsystem or pathway that their identifiers have in BiGG, VMH, KEGG or MetaCyc, so a group may be only a fragment of its pathway.
Gene identifiers with a prefix, such as mpl:Mpal_1220, appear to be sequence matches in KEGG and can belong to other species.

reaction | equation | compartment | EC | gene rule | PMID
Serine Acetyltransferase | L-Serine + Acetyl-CoA <=> O-Acetyl-L-serine + CoA | cytosol | 2.3.1.30 | mpl:Mpal_1220 or gvg:HMPREF0421_21032 | -
Cysteine Synthase | H2S + O-Acetyl-L-serine => Acetate + L-Cysteine | cytosol | 2.5.1.47, 2.5.1.65 | gvg:HMPREF0421_21031 or pfla:Pflav_073950 | -
CGT | Mercaptopyruvate + L-Glutamate <=> L-Cysteine + 2-Oxoglutarate | cytosol | 2.6.1.1, 2.6.1.3 | gvg:HMPREF0421_20325 | -
L-Cysteate:2-oxoglutarate aminotransferase | L-Cysteate + 2-Oxoglutarate <=> 3-Sulfopyruvate + L-Glutamate | cytosol | 2.6.1.1 | gvg:HMPREF0421_20325 | -
3-Sulfino-L-Alanine:2-Oxoglutarate Aminotransferase | 3-Sulfinoalanine + 2-Oxoglutarate <=> 3-Sulfinopyruvate + L-Glutamate | cytosol | 2.6.1.1 | gvg:HMPREF0421_20325 | -
3-Mercaptolactate:NAD+ oxidoreductase | 3-Mercaptolactate + NAD <=> NADH + H+ + Mercaptopyruvate | cytosol | 1.1.1.27 | gva:HMPREF0424_0663 or gvg:HMPREF0421_20527 | -
5'-methylthioadenosine nucleosidase | 5-Methylthioadenosine + H2O <=> 5-Methylthio-D-ribose + Adenine | cytosol | 3.2.2.16, 3.2.2.9 | gvg:HMPREF0421_20379 or gvg:HMPREF0421_20349 | -
S-Adenosyl-L-homocysteine homocysteinylribohydrolase | H2O + S-Adenosyl-homocysteine <=> S-Ribosylhomocysteine + Adenine | cytosol | 3.2.2.9 | gvg:HMPREF0421_20379 or gvg:HMPREF0421_20349 | -
S-(5-deoxy-D-ribos-5-yl)-L-homocysteine homocysteine-lyase[(4S)-4,5-dihydroxypentan-2,3-dione-forming] | S-Ribosylhomocysteine => N-(3-Oxododecanoyl)homoserine lactone + Homocysteine | cytosol | 4.4.1.21 | gvg:HMPREF0421_20913 | -
ADENOSYLHOMOCYSTEINASE-RXN | S-Adenosyl-homocysteine + H2O <=> Homocysteine + Adenosine | cytosol | 3.3.1.1 | gvg:HMPREF0421_20382 | -
5-Methyltetrahydropteroyltriglutamate---Homocysteine S-Methyltransferase | 5-Methyltetrahydropteroyltri-L-glutamate + Homocysteine => L-Methionine + Tetrahydropteroyltri-L-glutamate | cytosol | 2.1.1.14 | gvh:HMPREF9231_0819 | -
5-Methyltetrahydrofolate:L-homocysteine S-methyltransferase | Homocysteine + 5-Methyltetrahydrofolate <=> L-Methionine + Tetrahydrofolate | cytosol | 2.1.1.13 | daa:AKL17_2636 | -
Methionine Adenosyltransferase | H2O + ATP + L-Methionine => Phosphate + PPi + S-Adenosyl-L-methionine + H+ | cytosol | 2.5.1.6 | gvh:HMPREF9231_0802 | -
DNA (cytosine-5-)-methyltransferase | DNA cytosine + S-Adenosyl-L-methionine <=> DNA 5-methylcytosine + S-Adenosyl-homocysteine + H+ | cytosol | 2.1.1.37 | ank:AnaeK_3948 or bka:AH68_09960 | -
L-Serine hydro-lyase (deaminating) | L-Serine <=> Dehydroalanine + H2O | cytosol | 4.3.1.17 | gvg:HMPREF0421_20456 | -

Subsystem: Cysteine and methionine metabolism